One subsystem of iJO1366_Shen2013 (zakandrewking/hindsight), a genome-scale metabolic model of Escherichia coli str. K-12 substr. MG1655: 195 reactions and 178 genes.

- O2 + H+ + NADH + 3-hydroxycinnamic acid → H2O + 2,3-dihydroxicinnamic acid + NAD+ in the cytosol. 3-hydroxycinnamate hydroxylase (EC 1.14.13.127), encoded by mhpA [b0347].
- O2 + 2,3-dihydroxicinnamic acid → 2-hydroxy-6-ketononatrienedioate + H+ in the cytosol. 2,3-dihydroxycinnamate 1,2-dioxygenase (EC 1.13.11.16), encoded by mhpB [b0348].
- 2-hydroxy-6-ketononatrienedioate + H2O → H+ + Fumarate + 2-Oxopent-4-enoate in the cytosol. 2-hydroxy-6-ketononotrienedioate hydrolase (EC 3.7.1.14), encoded by mhpC [b0349].
- H2O + 2-Oxopent-4-enoate → 4-Hydroxy-2-oxopentanoate in the cytosol. 2-oxopent-4-enoate hydratase (EC 4.2.1.80), encoded by mhpD [b0350].
- 4-Hydroxy-2-oxopentanoate → Acetaldehyde + Pyruvate in the cytosol. 4-hydroxy-2-oxopentanoate aldolase (EC 4.1.2, 4.1.2.n4, 4.1.3.39), encoded by mhpE [b0352].
- H2O + Acetaldehyde + NAD+ → 2 H+ + Acetate + NADH in the cytosol. Aldehyde dehydrogenase (acetaldehyde, NAD) (EC 1.2.1.3, 1.2.1.5), encoded by puuC [b1300].
- H2O + NADP+ + Acetaldehyde → NADPH + 2 H+ + Acetate in the cytosol. Aldehyde dehydrogenase (acetaldehyde, NADP) (EC 1.2.1.-, 1.2.1.4, 1.2.1.5), encoded by aldB [b3588].
- 2-Dehydro-3-deoxy-D-galactonate 6-phosphate ⇌ Pyruvate + Glyceraldehyde 3-phosphate in the cytosol. 2-dehydro-3-deoxy-6-phosphogalactonate aldolase (EC 4.1.2.21, 4.1.2.55), encoded by dgoA [b4477].
- D-Tagatose 1,6-biphosphate ⇌ Dihydroxyacetone phosphate + Glyceraldehyde 3-phosphate in the cytosol. Tagatose-bisphosphate aldolase (EC 4.1.2.40), encoded by (kbaZ [b3132] and kbaY [b3137]) or (gatZ [b2095] and gatY [b2096]).
- L-Fuculose 1-phosphate ⇌ Dihydroxyacetone phosphate + L-Lactaldehyde in the cytosol. L-fuculose 1-phosphate aldolase (EC 4.1.2.17), encoded by ygbL [b2738] or fucA [b2800].
- Glycerol 3-phosphate + NADP+ ⇌ NADPH + H+ + Dihydroxyacetone phosphate in the cytosol. Glycerol-3-phosphate dehydrogenase (NADP) (EC 1.1.1.94), encoded by gpsA [b3608].
- L-Rhamnulose 1-phosphate ⇌ Dihydroxyacetone phosphate + L-Lactaldehyde in the cytosol. Rhamnulose-1-phosphate aldolase (EC 4.1.2.19), encoded by rhaD [b3902].
- H2O + L-Lactaldehyde + NAD+ → L-Lactate + 2 H+ + NADH in the cytosol. Lactaldehyde dehydrogenase (EC 1.2.1.22), encoded by aldA [b1415].
- L-Lactaldehyde + NADH + H+ ⇌ (S)-Propane-1,2-diol + NAD+ in the cytosol. Lacaldehyde reductase (S-propane-1,2-diol forming) (EC 1.1.1.77), encoded by fucO [b2799].
- Methylisocitrate ⇌ Pyruvate + Succinate in the cytosol. Methylisocitrate lyase (EC 4.1.3.30), encoded by prpB [b0331].
- Succinate + Propanoyl-CoA → Succinyl-CoA + Propionate (n-C3:0) in the cytosol. Propanoyl-CoA: succinate CoA-transferase (EC 2.8.3.1), encoded by scpC [b2920].
- ATP + Propionate (n-C3:0) + CoA → Propanoyl-CoA + ADP + Phosphate in the cytosol. Acetate-CoA ligase (ADP-forming) (EC 6.2.1.13), encoded by acs [b4069].
- H2O + Oxaloacetate + Propanoyl-CoA → 2-Methylcitrate + CoA + H+ in the cytosol. 2-methylcitrate synthase (EC 2.3.3.5), encoded by prpC [b0333].
- 2-Methylcitrate → Cis-2-Methylaconitate + H2O in the cytosol. 2-methylcitrate dehydratase (EC 4.2.1.79), encoded by prpD [b0334].
- Cis-2-Methylaconitate + H2O ⇌ Methylisocitrate in the cytosol. 2-methylisocitrate dehydratase (EC 4.2.1.99), encoded by acnB [b0118].
- Phosphate + Propanoyl-CoA → CoA + Propanoyl phosphate in the cytosol. Phosphate acetyltransferase (EC 2.3.1.222, 2.3.1.8), encoded by pta [b2297].
- ADP + Propanoyl phosphate ⇌ Propionate (n-C3:0) + ATP in the cytosol. Propionate kinase (EC 2.7.2.15), encoded by tdcD [b3115].
- Succinyl-CoA → (S)-Methylmalonyl-CoA in the cytosol. Methylmalonyl-CoA mutase, encoded by scpA [b2917].
- (S)-Methylmalonyl-CoA + H+ → CO2 + Propanoyl-CoA in the cytosol. Methylmalonyl-CoA decarboxylase (EC 4.1.1.41, 4.1.1.9), encoded by scpB [b2919].
- O2 + 3-(3-hydroxy-phenyl)propionate + H+ + NADH → H2O + NAD+ + 3-(2,3-Dihydroxyphenyl)propanoate in the cytosol. 3-(3-hydroxy-phenyl)propionate hydroxylase (EC 1.14.13.127), encoded by mhpA [b0347].
- 3-(2,3-Dihydroxyphenyl)propanoate + O2 → 2-Hydroxy-6-oxonona-2,4-diene-1,9-dioate + H+ in the cytosol. 2,3-dihydroxypheylpropionate 1,2-dioxygenase (EC 1.13.11.16), encoded by mhpB [b0348].
- 2-Hydroxy-6-oxonona-2,4-diene-1,9-dioate + H2O → H+ + Succinate + 2-Oxopent-4-enoate in the cytosol. 2-hydroxy-6-ketonona-2,4-dienedioic acid hydrolase (EC 3.7.1.14), encoded by mhpC [b0349].
- D-Ribulose 5-phosphate ⇌ D-Arabinose 5-phosphate in the cytosol. Arabinose-5-phosphate isomerase (EC 5.3.1.13), encoded by kdsD [b3197] or gutQ [b2708].
- 1,4-alpha-D-glucan → Maltohexaose in the cytosol. Alpha-amylase, encoded by amyA [b1927].
- Maltose + Maltohexaose → D-Glucose + Maltoheptaose in the cytosol. Amylomaltase (maltohexaose) (EC 2.4.1.25), encoded by malQ [b3416].
- D-Glucose + Acetyl-CoA ⇌ 6-Acetyl-D-glucose + CoA in the cytosol. D-glucose O-acetyltransferase (EC 2.3.1.79), encoded by maa [b0459].
- D-Glucose ⇌ D-Fructose in the cytosol. Xylose isomerase (EC 5.3.1.5), encoded by xylA [b3565].
- D-Fructose + ATP → ADP + D-Fructose 6-phosphate + H+ in the cytosol. Hexokinase (D-fructose:ATP) (EC 2.7.1.1, 2.7.1.4), encoded by mak [b0394].
- Allulose 6-phosphate ⇌ D-Fructose 6-phosphate in the cytosol. Allulose 6-phosphate epimerase (EC 5.1.3, 5.1.3.-), encoded by alsE [b4085].
- H2O + D-Fructose 6-phosphate → Phosphate + D-Fructose in the cytosol. D-fructose 6-phosphate phosphatase, encoded by ybiV [b0822].
- D-Mannitol 1-phosphate + NAD+ ⇌ D-Fructose 6-phosphate + NADH + H+ in the cytosol. Mannitol-1-phosphate 5-dehydrogenase (EC 1.1.1.17), encoded by mtlD [b3600].
- D-Mannose 6-phosphate ⇌ D-Fructose 6-phosphate in the cytosol. Mannose-6-phosphate isomerase (EC 5.3.1.8), encoded by manA [b1613].
- D-Sorbitol 6-phosphate + NAD+ ⇌ NADH + H+ + D-Fructose 6-phosphate in the cytosol. Sorbitol-6-phosphate dehydrogenase (EC 1.1.1.140), encoded by srlD [b2705].
- H2O + Maltoheptaose → D-Glucose + Maltohexaose in the cytosol. Maltodextrin glucosidase (maltoheptaose) (EC 3.2.1.20), encoded by malZ [b0403].
- H2O + Maltohexaose → Maltopentaose + D-Glucose in the cytosol. Maltodextrin glucosidase (maltohexaose) (EC 3.2.1.20), encoded by malZ [b0403].
- Maltopentaose + Maltose → D-Glucose + Maltohexaose in the cytosol. Amylomaltase (maltopentaose) (EC 2.4.1.25), encoded by malQ [b3416].
- Phosphate + Maltohexaose ⇌ Maltopentaose + D-Glucose 1-phosphate in the cytosol. Maltodextrin phosphorylase (maltohexaose) (EC 2.4.1.1), encoded by malP [b3417].
- Maltopentaose + Phosphate ⇌ D-Glucose 1-phosphate + Maltotetraose in the cytosol. Maltodextrin phosphorylase (maltopentaose) (EC 2.4.1.1), encoded by malP [b3417].
- Phosphate + Maltoheptaose ⇌ Maltohexaose + D-Glucose 1-phosphate in the cytosol. Maltodextrin phosphorylase (maltoheptaose) (EC 2.4.1.1), encoded by malP [b3417].
- D-Glucose 1-phosphate ⇌ D-Glucose 6-phosphate in the cytosol. Phosphoglucomutase (EC 5.4.2.2, 5.4.2.5, 5.4.2.8), encoded by yqaB [b2690] or pgm [b0688].
- H2O + Fructoselysine Phosphate ⇌ L-Lysine + D-Glucose 6-phosphate in the cytosol. Fructoselysine phosphate deglycase, encoded by frlB [b3371].
- D-Glucose 6-phosphate + UDPglucose → Alpha,alpha'-Trehalose 6-phosphate + UDP + H+ in the cytosol. Alpha,alpha-trehalose-phosphate synthase (UDP-forming) (EC 2.4.1.15), encoded by otsA [b1896].
- Alpha,alpha'-Trehalose 6-phosphate + H2O → D-Glucose + D-Glucose 6-phosphate in the cytosol. Trehalose-6-phosphate hydrolase (EC 3.2.1.122, 3.2.1.93), encoded by treC [b4239].
- Alpha,alpha'-Trehalose 6-phosphate + H2O → Trehalose + Phosphate in the cytosol. Trehalose-phosphatase (EC 3.1.3.12), encoded by otsB [b1897].
- Trehalose + H2O → 2 D-Glucose in the cytosol. Alpha,alpha-trehalase (EC 3.2.1.28), encoded by treF [b3519].
- UDPglucose + Alpha-D-Galactose 1-phosphate ⇌ UDPgalactose + D-Glucose 1-phosphate in the cytosol. UDPglucose--hexose-1-phosphate uridylyltransferase (EC 2.7.7.12), encoded by galT [b0758].
- UDPglucose ⇌ UDPgalactose in the cytosol. UDPglucose 4-epimerase (EC 5.1.3.2), encoded by galE [b0759].
- Maltose + Maltotetraose → D-Glucose + Maltopentaose in the cytosol. Amylomaltase (maltotetraose) (EC 2.4.1.25), encoded by malQ [b3416].
- Maltopentaose + H2O → D-Glucose + Maltotetraose in the cytosol. Maltodextrin glucosidase (maltopentaose) (EC 3.2.1.20, 3.2.1.74), encoded by malZ [b0403].
- H2O + Maltotetraose → D-Glucose + Maltotriose in the cytosol. Maltodextrin glucosidase (maltotetraose), encoded by malZ [b0403].
- Maltose + Maltotriose → D-Glucose + Maltotetraose in the cytosol. Amylomaltase (maltotriose) (EC 2.4.1.25), encoded by malQ [b3416].
- H2O + Maltotriose → D-Glucose + Maltose in the cytosol. Maltodextrin glucosidase (maltotriose) (EC 3.2.1.20), encoded by malZ [b0403].
- Maltose + Acetyl-CoA ⇌ CoA + Acetyl-maltose in the cytosol. Maltose O-acetyltransferase (EC 2.3.1.79), encoded by maa [b0459].
- 1,4-alpha-D-glucan → Maltohexaose in the periplasm. Alpha-amylase (periplasm), encoded by malS [b3571].
- H2O + Arbutin 6-phosphate → D-Glucose 6-phosphate + Hydroquinone in the cytosol. Arbutin 6-phosphate glucohydrolase (EC 3.2.1.86), encoded by bglA [b2901].
- N-acetylmuramate 6-phosphate + H2O → N-Acetyl-D-glucosamine 6-phosphate + D-Lactate in the cytosol. N-acetylmuramate 6-phosphate hydrolase (EC 4.2.1.126), encoded by murQ [b2428].
- N-Acetyl-D-glucosamine 6-phosphate + H2O → D-Glucosamine 6-phosphate + Acetate in the cytosol. N-acetylglucosamine-6-phosphate deacetylase (EC 3.5.1.25), encoded by nagA [b0677].
- D-Glucosamine 6-phosphate + H2O → Ammonium + D-Fructose 6-phosphate in the cytosol. Glucosamine-6-phosphate deaminase (EC 3.5.99.6), encoded by nagB [b0678].
- N-Acetyl-D-mannosamine 6-phosphate ⇌ N-Acetyl-D-glucosamine 6-phosphate in the cytosol. N-acetylmannosamine 6-phosphate epimerase (EC 5.1.3.9), encoded by nanE [b3223].
- N-Acetylneuraminate → Pyruvate + N-Acetyl-D-mannosamine in the cytosol. N-Acetylneuraminate lyase (EC 4.1.3.3), encoded by nanA [b3225].
- N-Acetyl-D-mannosamine + ATP → N-Acetyl-D-mannosamine 6-phosphate + H+ + ADP in the cytosol. N-acetyl-D-mannosamine kinase (EC 2.7.1.60), encoded by nanK [b3222].
- H2O + Adenosine → Adenine + D-Ribose in the cytosol. Adenosine hydrolase (EC 3.2.2.1, 3.2.2.7, 3.2.2.8), encoded by rihC [b0030].
- ATP + D-Ribose → ADP + Alpha-D-Ribose 5-phosphate + H+ in the cytosol. Ribokinase (EC 2.7.1.15), encoded by rbsK [b3752].
- Alpha-D-Ribose 1-phosphate ⇌ Alpha-D-Ribose 5-phosphate in the cytosol. Phosphopentomutase (EC 5.4.2, 5.4.2.2, 5.4.2.7), encoded by yhfW [b3380] or deoB [b4383].
- Alpha-D-Ribose 5-phosphate + H2O → Phosphate + D-Ribose in the cytosol. Ribose 5-phosphate phosphatase, encoded by ybiV [b0822].
- NADH + D-Glyceraldehyde + H+ ⇌ Glycerol + NAD+ in the cytosol. Alcohol dehydrogenase (glycerol) (EC 1.1.1.21, 1.1.1.72), encoded by frmA [b0356].
- Glycerol + NAD+ → Dihydroxyacetone + NADH + H+ in the cytosol. Glycerol dehydrogenase (EC 1.1.1.6), encoded by gldA [b3945].
- Phosphoenolpyruvate + Dihydroxyacetone → Pyruvate + Dihydroxyacetone phosphate in the cytosol. Dihydroxyacetone phosphotransferase (EC 2.7.1.121), encoded by dhaK [b1200] and dhaL [b1199] and dhaM [b1198] and ptsH [b2415] and ptsI [b2416].
- ATP + Glycerol → Glycerol 3-phosphate + H+ + ADP in the cytosol. Glycerol kinase (EC 2.7.1.30), encoded by glpK [b3926].
- Glycerol 3-phosphate + H2O → Phosphate + Glycerol in the cytosol. Glycerol-3-phosphatase (EC 3.1.3.2, 3.1.3.21), encoded by ybiV [b0822].
- H2O + NAD+ + Phenylacetaldehyde ⇌ Phenylacetic acid + 2 H+ + NADH in the cytosol. Aldehyde dehydrogenase (phenylacetaldehyde, NAD) (EC 1.2.1.39, 1.2.1.5), encoded by feaB [b1385].
- ATP + Phenylacetic acid + CoA → Diphosphate + Phenylacetyl-CoA + AMP in the cytosol. Phenylacetate-CoA ligase (EC 6.2.1.30), encoded by paaK [b1398].
- O2 + NADPH + Phenylacetyl-CoA + H+ → H2O + NADP+ + Ring 1,2-epoxyphenylacetyl-CoA in the cytosol. Ring 1,2-phenylacetyl-CoA epoxidase (NADPH), encoded by paaA [b1388] and paaB [b1389] and paaC [b1390] and paaD [b1391] and paaE [b1392].
- Ring 1,2-epoxyphenylacetyl-CoA ⇌ 2-oxepin-2(3H)-ylideneacetyl-CoA in the cytosol. Ring 1,2-epoxyphenylacetyl-CoA isomerase (oxepin-CoA forming), encoded by paaG [b1394].
- 2 H2O + NADP+ + 2-oxepin-2(3H)-ylideneacetyl-CoA → NADPH + 3-oxo-5,6-dehydrosuberyl-CoA + 2 H+ in the cytosol. Oxepin-CoA hydrolase/ 3-oxo-5,6-dehydrosuberyl-CoA semialdehyde dehydrogenase (NADP+), encoded by paaZ [b1387].
- 3-oxo-5,6-dehydrosuberyl-CoA + CoA → 2,3-dehydroadipyl-CoA + Acetyl-CoA in the cytosol. 3-oxo-5,6-dehydrosuberyl-CoA thiolase (EC 2.3.1.223), encoded by paaG [b1394] and paaJ [b1397].
- H2O + 2,3-dehydroadipyl-CoA ⇌ (3S)-3-Hydroxyadipyl-CoA in the cytosol. 2,3-dehydroadipyl-CoA hydratase (EC 4.2.1.17), encoded by paaF [b1393].
- (3S)-3-Hydroxyadipyl-CoA + NAD+ ⇌ NADH + H+ + 3-Oxoadipyl-CoA in the cytosol. 3-hydroxyadipyl-CoA dehydrogenase (NAD+) (EC 1.1.1.157, 1.1.1.35), encoded by paaH [b1395].
- CoA + 3-Oxoadipyl-CoA → Succinyl-CoA + Acetyl-CoA in the cytosol. 3-oxoadipyl-CoA thiolase (EC 2.3.1.16, 2.3.1.174), encoded by paaJ [b1397].
- Acetoacetate + Acetyl-CoA → Acetoacetyl-CoA + Acetate in the cytosol. Acetyl-CoA:acetoacetyl-CoA transferase (EC 2.8.3.8, 2.8.3.9), encoded by atoD [b2221] and atoA [b2222].
- Butyrate (n-C4:0) + Acetyl-CoA → Butanoyl-CoA + Acetate in the cytosol. Acetyl-CoA:butyrate-CoA transferase (EC 2.8.3.8), encoded by atoD [b2221] and atoA [b2222].
- Hexanoate (n-C6:0) + Acetyl-CoA → Acetate + Hexanoyl-CoA (n-C6:0CoA) in the cytosol. Acetyl-CoA:hexanoate-CoA transferase (EC 2.8.3.8), encoded by atoD [b2221] and atoA [b2222].
- H2O + NADP+ + Propanal → NADPH + Propionate (n-C3:0) + 2 H+ in the cytosol. Aldehyde dehydrogenase (propanal, NADP), encoded by aldB [b3588].
- H2O + Butanal + NAD+ → Butyrate (n-C4:0) + 2 H+ + NADH in the cytosol. Aldehyde dehydrogenase (butanal, NAD), no gene assigned.
- D-Allose + ATP → D-Allose 6-phosphate + H+ + ADP in the cytosol. Allose kinase (EC 2.7.1.55), encoded by alsK [b4084].
- D-Allose 6-phosphate ⇌ Allulose 6-phosphate in the cytosol. Allose 6-phosphate isomerase (EC 5.3.1.6), encoded by rpiB [b4090].
- Allantoate + 2 H2O + 2 H+ → (-)-Ureidoglycolate + CO2 + 2 Ammonium in the cytosol. Allantoate amidohydrolase (EC 3.5.3.9), encoded by allC [b0516].
- (-)-Ureidoglycolate + NAD+ → NADH + Oxalureate + H+ in the cytosol. Ureidoglycolate dehydrogenase (EC 1.1.1.154, 1.1.1.350), encoded by allD [b0517].
- D-Altronate → H2O + 2-Dehydro-3-deoxy-D-gluconate in the cytosol. Altronate hydrolase (EC 4.2.1.7), encoded by uxaA [b3091].
- 2-Dehydro-3-deoxy-D-gluconate + ATP → H+ + 2-Dehydro-3-deoxy-D-gluconate 6-phosphate + ADP in the cytosol. 2-dehydro-3-deoxygluconokinase (EC 2.7.1.178, 2.7.1.45), encoded by kdgK [b3526].
- L-Arabinose ⇌ L-Ribulose in the cytosol. L-arabinose isomerase (EC 5.3.1.4, 5.3.1.5), encoded by araA [b0062].
- L-Ribulose + ATP → ADP + L-Ribulose 5-phosphate + H+ in the cytosol. L-ribulokinase (L-ribulose) (EC 2.7.1.16), encoded by araB [b0063].
- L-Ribulose 5-phosphate ⇌ D-Xylulose 5-phosphate in the cytosol. L-ribulose-phosphate 4-epimerase (EC 5.1.3.4), encoded by ulaF [b4198] or sgbE [b3583] or araD [b0061].
- H2O + L-ascorbate-6-phosphate → 3-keto-L-gulonate-6-phosphate + H+ in the cytosol. L-ascorbate 6-phosphate lactonase (EC 3.1.1, 3.1.1.-), encoded by ulaG [b4192].
- 3-keto-L-gulonate-6-phosphate + H+ → L-Xylulose 5-phosphate + CO2 in the cytosol. 3-keto-L-gulonate 6-phosphate decarboxylase (EC 4.1.1.85), encoded by ulaD [b4196] or sgbH [b3581].
- L-Xylulose 5-phosphate → L-Ribulose 5-phosphate in the cytosol. L-xylulose 5-phosphate 3-epimerase (EC 5.-.-.-, 5.1.3.22), encoded by ulaE [b4197].
- O2 + Trans-Cinnamate + H+ + NADH → Cis-3-(3-carboxyethenyl)-3,5-cyclohexadiene-1,2-diol + NAD+ in the cytosol. Cinnamate dioxygenase (EC 1.14.12.19), encoded by hcaE [b2538] and hcaF [b2539] and hcaC [b2540] and hcaD [b2542].
- Cis-3-(3-carboxyethenyl)-3,5-cyclohexadiene-1,2-diol + NAD+ → 2,3-dihydroxicinnamic acid + NADH + H+ in the cytosol. 2,3-dihydroxycinnamate dehydrogenase (EC 1.3.1.87), encoded by hcaB [b2541].
- Cytidine + H2O → Cytosine + D-Ribose in the cytosol. Cytidine hydrolase (EC 3.2.2.3, 3.2.2.8), encoded by rihB [b2162] or rihA [b0651] or rihC [b0030].
- 2,3-diaminopropionate + H2O → Pyruvate + 2 Ammonium in the cytosol. 2,3-diaminopropionate amonnia lyase (EC 4.3.1.15), encoded by ygeX [b2871].
- H2O + Diacetylchitobiose-6-phosphate → N-Acetyl-D-glucosamine + N-Acetyl-D-glucosamine 6-phosphate in the cytosol. Diacetylchitobiose-6-phosphate hydrolase, encoded by chbF [b1734].
- 6,7-Dihydropteridine + NADPH + 3 H+ → 5,6,7,8-tetrahydropteridine + NADP+ in the cytosol. Dihydropteridine reductase (EC 1.5.1.34), encoded by nfsB [b0578]. Closed in the default model.
- 6,7-Dihydropteridine + NADH + 3 H+ → 5,6,7,8-tetrahydropteridine + NAD+ in the cytosol. Dihydropteridine reductase (NADH) (EC 1.5.1.34), encoded by nfsB [b0578]. Closed in the default model.
- 2,5-diketo-D-gluconate + NADPH + H+ → NADP+ + 2-Dehydro-L-gulonate in the cytosol. 2,5-diketo-D-gluconate reductase, encoded by dkgB [b0207] or dkgA [b3012].
- NADH + H+ + 2-Dehydro-L-gulonate → D-Gluconate + NAD+ in the cytosol. 2-Dehydro-L-gulonate reductase to gluconate (NADH), encoded by ghrB [b3553].
- 5-Dehydro-D-gluconate + NADPH + H+ ⇌ D-Gluconate + NADP+ in the cytosol. 5-dehydro-D-gluconate reductase (EC 1.1.1, 1.1.1.69), encoded by idnO [b4266].
- D-Gluconate + ATP → 6-Phospho-D-gluconate + ADP + H+ in the cytosol. Gluconokinase (EC 2.7.1.12), encoded by idnK [b4268] or gntK [b3437].
- NADPH + H+ + 2-Dehydro-L-gulonate → D-Gluconate + NADP+ in the cytosol. 2-Dehydro-L-gulonate reductase to gluconate (NADPH), encoded by ghrB [b3553].
- NADH + H+ + 2-Dehydro-L-gulonate → L-Idonate + NAD+ in the cytosol. 2-dehydro-L-gulonate reductase (NADH), encoded by ghrB [b3553].
- NADH + 5-Dehydro-D-gluconate + H+ ⇌ L-Idonate + NAD+ in the cytosol. L-idonate 5-dehydrogenase (EC 1.1.1.264, 1.1.1.366), encoded by idnD [b4267].
- NADPH + H+ + 2-Dehydro-L-gulonate → L-Idonate + NADP+ in the cytosol. 2-dehydro-L-gulonate reductase (NADPH), encoded by ghrB [b3553].
- 2,5-diketo-D-gluconate + H+ + NADH → NAD+ + 5-Dehydro-D-gluconate in the cytosol. 2,5-diketo-D-gluconate reductase (NADH), encoded by ghrB [b3553].
- 5-Dehydro-D-gluconate + H+ + NADPH → L-Idonate + NADP+ in the cytosol. L-indonate 5-dehydrogenase (NADP) (EC 1.1.1.264), encoded by idnD [b4267].
- 2,5-diketo-D-gluconate + NADPH + H+ → 5-Dehydro-D-gluconate + NADP+ in the cytosol. 2,5-diketo-D-gluconate reductase (NADPH) (EC 1.1.1, 1.1.1.215), encoded by ghrB [b3553].
- NADH + 2,3-Dioxo-L-gulonate + H+ → NAD+ + 3-Dehydro-L-gulonate in the cytosol. 2,3 dioxo-L-gulonate reductase (EC 1.1.1.130), encoded by yiaK [b3575].
- 3-Dehydro-L-gulonate + ATP → H+ + 3-keto-L-gulonate-6-phosphate + ADP in the cytosol. 3-keto-L-gulonate kinase (EC 2.7.1.53), encoded by lyxK [b3580].
- D-tartrate → H2O + Oxaloacetate in the cytosol. D(-)-tartrate dehydratase (EC 4.2.1.81), encoded by fumB [b4122].
- L-Fucose ⇌ L-fuculose in the cytosol. L-fucose isomerase (EC 5.3.1.3), encoded by fucI [b2802].
- ATP + L-fuculose → L-Fuculose 1-phosphate + H+ + ADP in the cytosol. L-fuculokinase (EC 2.7.1.51), encoded by fucK [b2803].
- Sucrose 6-phosphate + H2O → D-Glucose 6-phosphate + D-Fructose in the cytosol. Beta-fructofuranosidase (EC 3.2.1.26), no gene assigned.
- D-Fructose 1-phosphate + ATP → H+ + ADP + D-Fructose 1,6-bisphosphate in the cytosol. Fructose-1-phosphate kinase (EC 2.7.1.56), encoded by fruK [b2168].
- Psicoselysine ⇌ Fructoselysine in the cytosol. Fructoselysine 3-epimerase, encoded by frlC [b4474].
- Fructoselysine + ATP → Fructoselysine Phosphate + H+ + ADP in the cytosol. Fructoselysine Kinase, encoded by frlD [b3374].
- H2O + Glycerol 2-phosphate → Phosphate + Glycerol in the cytosol. Glycerol-2-phosphate phosphatase (EC 3.1.3.19), encoded by suhB [b2533].
- H2O + Glycerol 2-phosphate → Phosphate + Glycerol in the periplasm. Glycerol 2-phosphate phosphatase (periplasmic) (EC 3.1.3.19), encoded by aphA [b4055].
- D-Galactarate → H2O + 5-Dehydro-4-deoxy-D-glucarate in the cytosol. Galactarate dehydratase (EC 4.2.1.42), encoded by garD [b3128].
- 5-Dehydro-4-deoxy-D-glucarate → Pyruvate + 2-Hydroxy-3-oxopropanoate in the cytosol. 5-dehydro-4-deoxyglucarate aldolase (EC 4.1.2.20), encoded by garL [b3126].
- Hydroxypyruvate ⇌ 2-Hydroxy-3-oxopropanoate in the cytosol. Hydroxypyruvate isomerase (EC 5.3.1.22), encoded by hyi [b0508].
- NADH + 2-Hydroxy-3-oxopropanoate + H+ ⇌ (R)-Glycerate + NAD+ in the cytosol. Tartronate semialdehyde reductase (EC 1.1.1, 1.1.1.60), encoded by glxR [b0509] or garR [b3125].
- L-Galactonate + NAD+ → NADH + D-Tagaturonate + H+ in the cytosol. L-galactonate oxidoreductase (EC 1.1.1.), encoded by lgoD [b4358].
- D-Galacturonate ⇌ D-Tagaturonate in the cytosol. Glucuronate isomerase (D-galacturonate) (EC 5.3.1.12), encoded by uxaC [b3092].
- D-Altronate + NAD+ ⇌ NADH + D-Tagaturonate + H+ in the cytosol. Tagaturonate reductase (EC 1.1.1.58), encoded by uxaB [b1521].
- D-Galactonate → H2O + 2-Dehydro-3-deoxy-D-galactonate in the cytosol. Galactonate dehydratase (EC 4.2.1.140, 4.2.1.6), encoded by dgoD [b4478].
- ATP + 2-Dehydro-3-deoxy-D-galactonate → ADP + 2-Dehydro-3-deoxy-D-galactonate 6-phosphate + H+ in the cytosol. 2-dehydro-3-deoxygalactonokinase (EC 2.7.1.178, 2.7.1.58), encoded by dgoK [b3693].
- Beta D-Galactose → D-Galactose in the periplasm. Aldose-1-epimerase (EC 5.1.3.3), encoded by galM [b0756].
- H2O + Melibiose → D-Glucose + D-Galactose in the cytosol. A-galactosidase (melibiose) (EC 3.2.1.22), encoded by melA [b4119].
- D-Galactose + ATP ⇌ H+ + Alpha-D-Galactose 1-phosphate + ADP in the cytosol. Galactokinase (EC 2.7.1.6), encoded by wcaK [b2045] or galK [b0757].
- D-Glucarate → H2O + 5-Dehydro-4-deoxy-D-glucarate in the cytosol. Glucarate dehydratase (EC 4.2.1.40), encoded by gudX [b2788] or gudD [b2787].
- Galactitol 1-phosphate + NAD+ ⇌ NADH + D-Tagatose 6-phosphate + H+ in the cytosol. Galactitol-1-phosphate dehydrogenase (EC 1.1.1.251, 1.1.1.), encoded by gatD [b2091].
- D-Tagatose 6-phosphate + ATP → D-Tagatose 1,6-biphosphate + H+ + ADP in the cytosol. Phosphofructokinase (EC 2.7.1.11, 2.7.1.144, 2.7.1.56), encoded by pfkA [b3916].
- D-Glucuronate ⇌ D-Fructuronate in the cytosol. Glucuronate isomerase (D-glucuronate) (EC 5.3.1.12), encoded by uxaC [b3092].
- D-Mannonate + NAD+ ⇌ H+ + NADH + D-Fructuronate in the cytosol. Mannonate oxidoreductase (EC 1.1.1.57), encoded by uxuB [b4323].
- Hydroxypyruvate + NADH + H+ → (R)-Glycerate + NAD+ in the cytosol. Hydroxypyruvate reductase (NADH) (EC 1.1.1.26, 1.1.1.29, 1.1.1.81), encoded by ghrA [b1033] or ghrB [b3553].
- Hydroxypyruvate + H+ + NADPH → NADP+ + (R)-Glycerate in the cytosol. Hydroxypyruvate reductase (NADPH) (EC 1.1.1, 1.1.1.79, 1.1.1.81), encoded by ghrA [b1033] or ghrB [b3553].
- Lactose + H2O → D-Glucose + D-Galactose in the cytosol. B-galactosidase (EC 3.2.1.108, 3.2.1.23), encoded by lacZ [b0344].
- H2O + Lactose → D-Galactose + D-Glucose in the periplasm. B-galactosidase (EC 3.2.1.108, 3.2.1.23), encoded by bglX [b2132].
- L-Lyxose → L-Xylulose in the cytosol. Lyxose isomerase (EC 5.3.1.-), encoded by rhaA [b3903].
- L-Xylulose + ATP → L-Xylulose 5-phosphate + H+ + ADP in the cytosol. L-xylulokinase (EC 2.7.1.53), encoded by araB [b0063] or lyxK [b3580].
- NAD+ + D-Malate → Pyruvate + CO2 + NADH in the cytosol. Malate decarboxylating oxidoreductase (decarboxylating) (EC 1.1.1.83), encoded by dmlA [b1800].
- 2(alpha-D-Mannosyl-6-phosphate)-D-glycerate + H2O → D-Mannose 6-phosphate + (R)-Glycerate in the cytosol. 2-O-alpha-mannosyl-6-phosphate-D-glycerate hydrolase (EC 3.2.1.170), encoded by mngB [b0732].
- H2O + D-Mannose 6-phosphate → Phosphate + D-Mannose in the cytosol. Mannose 6-phosphate phosphatase, encoded by ybiV [b0822].
- ATP + D-Mannose → ADP + D-Mannose 6-phosphate + H+ in the cytosol. Hexokinase (D-mannose:ATP) (EC 2.7.1.1, 2.7.1.7), no gene assigned.
- D-Mannose 1-phosphate ⇌ D-Mannose 6-phosphate in the cytosol. Phosphomannomutase (EC 5.4.2.8), encoded by cpsG [b2048].
- D-Mannonate → H2O + 2-Dehydro-3-deoxy-D-gluconate in the cytosol. D-mannonate hydrolyase (EC 4.2.1.8), encoded by uxuA [b4322].
- 2-Oxobutanoate + CoA → Propanoyl-CoA + Formate in the cytosol. 2-Oxobutanoate formate lyase (EC 2.3.1, 2.3.1.54), encoded by ((pflA [b0902] and pflB [b0903]) and grcA [b2579]) or (pflA [b0902] and pflB [b0903]) or (pflA [b0902] and tdcE [b3114]).
- Oxalate + Formyl-CoA(4-) ⇌ Oxalyl-CoA + Formate in the cytosol. Formyl-CoA Transferase (EC 2.8.3.16), encoded by frc [b2374].
- Oxalyl-CoA + H+ → CO2 + Formyl-CoA(4-) in the cytosol. Oxalyl-CoA decarboxylase (EC 4.1.1.8), encoded by oxc [b2373].
- 2-Phosphoglycolate + H2O → Glycolate + Phosphate in the cytosol. Phosphoglycolate phosphatase (EC 3.1.3.18), encoded by gph [b3385].
- Glycolate + Ubiquinone-8 → Ubiquinol-8 + Glyoxylate in the cytosol. Glycolate oxidase, encoded by glcD [b2979] and glcF [b4467] and glcE [b4468].
- Menaquinone 8 + Glycolate → Glyoxylate + Menaquinol 8 in the cytosol. Glycolate oxidase, encoded by glcD [b2979] and glcF [b4467] and glcE [b4468].
- Glycolate + 2-Demethylmenaquinone 8 → Glyoxylate + 2-Demethylmenaquinol 8 in the cytosol. Glycolate oxidase, encoded by glcD [b2979] and glcF [b4467] and glcE [b4468].
- 6 H2O + Myo-Inositol hexakisphosphate → 6 Phosphate + Myo-Inositol in the periplasm. Phytase (periplasm), encoded by appA [b0980].
- 2-Deoxy-D-ribose 1-phosphate ⇌ 2-Deoxy-D-ribose 5-phosphate in the cytosol. Phosphopentomutase 2 (deoxyribose) (EC 5.4.2.7), encoded by deoB [b4383].
- 2-Deoxy-D-ribose 5-phosphate → Acetaldehyde + Glyceraldehyde 3-phosphate in the cytosol. Deoxyribose-phosphate aldolase (EC 4.1.2.4), encoded by deoC [b4381].
- O2 + Phenylpropanoate + H+ + NADH → NAD+ + Cis-3-(3-carboxyethyl)-3,5-cyclohexadiene-1,2-diol in the cytosol. Phenylpropanoate Dioxygenase (EC 1.14.12.19), encoded by hcaE [b2538] and hcaF [b2539] and hcaC [b2540] and hcaD [b2542].
- Cis-3-(3-carboxyethyl)-3,5-cyclohexadiene-1,2-diol + NAD+ → 3-(2,3-Dihydroxyphenyl)propanoate + NADH + H+ in the cytosol. 2,3-dihydroxyphenylpropionate dehydrogenase (EC 1.3.1.87), encoded by hcaB [b2541].
- Alpha-D-Ribose 1-phosphate + ATP → D-Ribose 1,5-bisphosphate + H+ + ADP in the cytosol. Ribose 1-phosphokinase, no gene assigned.
- D-Ribose 1,5-bisphosphate + ATP → ADP + 5-Phospho-alpha-D-ribose 1-diphosphate in the cytosol. Ribose-1,5-bisphosphokinase (EC 2.7.4.23), encoded by phnN [b4094].
- H2O + Alpha-D-Ribose 5-phosphate → Phosphate + D-Ribose in the periplasm. Ribose 5-phosphate phosphatase, encoded by aphA [b4055].
- L-Rhamnose ⇌ L-Rhamnulose in the cytosol. L-rhamnose isomerase (EC 5.3.1.14), encoded by rhaA [b3903].
- ATP + L-Rhamnulose → ADP + L-Rhamnulose 1-phosphate + H+ in the cytosol. Rhamnulokinase (EC 2.7.1.5), encoded by rhaB [b3904].
- L-tartrate → H2O + Oxaloacetate in the cytosol. L(+)-tartrate dehydratase (EC 4.2.1.32), encoded by ttdA [b3061] and ttdB [b3062].
- 2-Oxoglutarate + O2 + Taurine → Sulfite + Succinate + H+ + CO2 + Aminoacetaldehyde in the cytosol. Taurine dioxygenase (EC 1.14.11.17), encoded by tauD [b0368].
- H2O + Trehalose → 2 D-Glucose in the periplasm. Alpha,alpha-trehalase (periplasm) (EC 3.2.1.28), encoded by treA [b1197].
- H2O + UDP-N-acetyl-D-galactosamine → UMP + N-Acetyl-D-galactosamine 1-phosphate + 2 H+ in the periplasm. UDP-N-acetyl-D-galactosamine pyrophosphohydrolase (periplasm) (EC 3.6.1.45), encoded by ushA [b0480].
- H2O + N-Acetyl-D-galactosamine 1-phosphate → Phosphate + N-Acetyl-D-galactosamine in the periplasm. N-acetyl-D-galactosamine 1-phosphatase (periplasm) (EC 3.1.3.10), no gene assigned.
- H2O + UDP-N-acetyl-D-glucosamine → UMP + 2 H+ + N-Acetyl-D-glucosamine 1-phosphate in the periplasm. UDP-N-acetyl-D-glucosamine pyrophosphohydrolase (periplasm) (EC 3.6.1.45), encoded by ushA [b0480].
- H2O + N-Acetyl-D-glucosamine 1-phosphate → Phosphate + N-Acetyl-D-glucosamine in the periplasm. N-acetyl-D-glucosamine 1-phosphatase (periplasm) (EC 3.1.3.10), no gene assigned.
- H2O + UDPgalactose → Alpha-D-Galactose 1-phosphate + 2 H+ + UMP in the periplasm. UDPgalactose pyrophosphohydrolase (EC 3.6.1.45), encoded by ushA [b0480].
- H2O + Alpha-D-Galactose 1-phosphate → Phosphate + D-Galactose in the periplasm. D-galactose 1-phosphatase (EC 3.1.3.94), encoded by agp [b1002].
- H2O + UDPglucose → UMP + D-Glucose 1-phosphate + 2 H+ in the periplasm. UDPglucose pyrophosphohydrolase (EC 3.6.1.45, 3.6.1.8, 3.6.1.9), encoded by ushA [b0480].
- H2O + UDP-D-glucuronate → D-Glucuronate 1-phosphate + 2 H+ + UMP in the periplasm. UDP-D-glucuronate pyrophosphohydrolase (periplasm), encoded by ushA [b0480].
- H2O + D-Glucuronate 1-phosphate → Phosphate + D-Glucuronate in the periplasm. Glucuronate 1-phosphate phosphatase (periplasm), no gene assigned.
- Uridine + H2O → D-Ribose + Uracil in the cytosol. Uridine hydrolase (EC 3.2.2.3), encoded by rihB [b2162] or rihA [b0651] or rihC [b0030].
- D-Xylose ⇌ D-Xylulose in the cytosol. Xylose isomerase (EC 5.3.1.5), encoded by xylA [b3565].
- D-Xylulose + ATP → D-Xylulose 5-phosphate + H+ + ADP in the cytosol. Xylulokinase (EC 2.7.1.17), encoded by araB [b0063] or xylB [b3564].
- H2O + NADP+ + Gamma-glutamyl-gamma-butyraldehyde ⇌ NADPH + Gamma-glutamyl-gamma aminobutyric acid + 2 H+ in the cytosol. Gamma-glutamyl-gamma aminobutyric acid dehydrogenase (EC 1.2.1.-), encoded by puuC [b1300].
- Gamma-glutamyl-gamma aminobutyric acid + H2O → L-Glutamate + 4-Aminobutanoate in the cytosol. Gamma-glutamyl-gamma-aminobutyric acid hydrolase (EC 3.5.1.94), encoded by puuD [b1298].
- ATP + L-Glutamate + Putrescine → Gamma-glutamyl-putrescine + H+ + ADP + Phosphate in the cytosol. Gamma glutamyl putrescine synthase (EC 6.3.1.11), encoded by puuA [b1297].
- O2 + H2O + Gamma-glutamyl-putrescine → Hydrogen peroxide + Ammonium + Gamma-glutamyl-gamma-butyraldehyde in the cytosol. Gamma glutamyl putrescine oxidase, encoded by puuB [b1301].

Genes: ghrB, mhpA, lyxK, paaJ, idnO, kdsD, gutQ, amyA, malS, bglA, atoD, atoA, acs, murQ, nanA, rihC, nagA, frmA, feaB, puuC, aldB, alsK, rpiB, allC, alsE, uxaA, malQ, nanE, nanK, araA, ulaG, hcaE, hcaF, hcaC, hcaD, rihB, rihA, ygeX, chbF, dgoK, kdgK, dgoA, paaF, dhaK, dhaL, dhaM, ptsH, ptsI, hcaB, mhpB, nfsB, dkgB, dkgA, yiaK, deoC, fumB, ybiV, fucI, fucK, ygbL, fucA, frc, fruK, frlB, frlC, frlD, suhB, aphA, gpsA, nagB, agp, garD, lgoD, dgoD, wcaK, galK, galM, melA, puuD, puuB, puuA, maa, garL, gudX, gudD, gatD, gldA, glcD, glcF, glcE, glpK, idnK, gntK, uxaC, paaH, mak, mhpC, mhpE, hyi, ghrA, idnD, ulaD, sgbH, lacZ, bglX, aldA, fucO, rhaA, mtlD, dmlA, manA, uxuB, mngB, prpD, prpB, prpC, acnB, malZ, malP, scpB, scpA, uxuA, pflA, pflB, grcA, tdcE, mhpD, oxc, paaZ, paaG, paaA, paaB, paaC, paaD, paaE, paaK, pfkA, gph, yqaB, pgm, appA, cpsG, tdcD, scpC, yhfW, deoB, pta, phnN, rbsK, araB, ulaF, sgbE, araD, rhaB, rhaD, srlD, uxaB, ttdA, ttdB, tauD, kbaZ, kbaY, gatZ, gatY, treC, otsB, otsA, treF, treA, glxR, garR, ushA, galE, galT, allD, ulaE, xylA, xylB

Subsystem: Alternate Carbon Metabolism